Pentose phosphate pathway in Anaerostipes hadrus 2 (metagenomic species pangenome msp_0554)
Subsystem of Gut microbiome atlas model msp_0554, a genome-scale metabolic model of Anaerostipes hadrus 2 (metagenomic species pangenome msp_0554). It holds 15 reactions.
The model file names no subsystems; reactions are grouped by the subsystem or pathway that their identifiers have in BiGG, VMH, KEGG or MetaCyc, so a group may be only a fragment of its pathway.

1. ATP:D-ribose 5-phosphotransferase, EC 2.7.1.15
   ATP + D-Ribose -> ADP + ribose-5-phosphate  (cytosol)

2. ATP:D-ribose-5-phosphate pyrophosphotransferase, EC 2.7.6.1
   ATP + ribose-5-phosphate -> AMP + PRPP  (cytosol)

3. D-Ribose-5-phosphate ketol-isomerase, EC 5.3.1.6
   ribose-5-phosphate <-> D-Ribulose5-phosphate  (cytosol)

4. D-Ribulose-5-phosphate 3-epimerase, EC 5.1.3.1
   D-Ribulose5-phosphate <-> D-Xylulose5-phosphate  (cytosol)

5. D-arabino-3-Hexulose 6-phosphate formaldehyde-lyase, EC 4.1.2.-
   Formaldehyde + D-Ribulose5-phosphate -> D-arabino-6-Phospho-hex-3-ulose  (cytosol)

6. D-Ribose 1,5-phosphomutase, EC 5.4.2.2, 5.4.2.7
   Ribose 1-phosphate <-> ribose-5-phosphate  (cytosol)

7. ATP:2-dehydro-3-deoxy-D-gluconate 6-phosphotransferase, EC 2.7.1.45
   ATP + 2-keto-3-deoxygluconate -> ADP + 2-Keto-3-deoxy-6-phosphogluconate  (cytosol)

8. 2-dehydro-3-deoxy-D-gluconate-6-phosphate, EC 4.1.2.14
   2-Keto-3-deoxy-6-phosphogluconate <-> Pyruvate + Glyceraldehyde3-phosphate  (cytosol)

9. 2-Deoxy-D-ribose-5-phosphate acetaldehyde-lyase, EC 4.1.2.4
   deoxyribose-5-phosphate <-> Acetaldehyde + Glyceraldehyde3-phosphate  (cytosol)

10. Sedoheptulose-7-phosphate:D-glyceraldehyde-3-phosphate, EC 2.2.1.1
   Glyceraldehyde3-phosphate + Sedoheptulose7-phosphate -> ribose-5-phosphate + D-Xylulose5-phosphate  (cytosol)

11. Sedoheptulose-7-phosphate:D-glyceraldehyde-3-phosphate, EC 2.2.1.2
   Glyceraldehyde3-phosphate + Sedoheptulose7-phosphate <-> D-fructose-6-phosphate + D-Erythrose4-phosphate  (cytosol)

12. ATP:D-Gluconate 6-phosphotransferase, EC 2.7.1.12
   ATP + GLCN -> ADP + 6-Phospho-D-gluconate  (cytosol)

13. 2-Deoxy-D-ribose 1-phosphate 1,5-phosphomutase, EC 5.4.2.7
   deoxyribose-1-phosphate <-> deoxyribose-5-phosphate  (cytosol)

14. Deoxyribokinase, EC 2.7.1.15
   ADP + deoxyribose-5-phosphate <-> ATP + Thyminose  (cytosol)

15. glycerate kinase, EC 2.7.1.31
   ATP + Glycerate -> ADP + 2-Phospho-D-glycerate  (cytosol)